8-amino-7-oxononanoate biosynthesis I in an organism or community that the file does not name
Subsystem of C_symbiosum (DriesClose/Validation-PaRMMoSaHN), a genome-scale metabolic model of an organism or community that the file does not name. It holds 56 reactions and 10 genes.

1. Dodecanoyl-[acyl-carrier protein]:malonyl-CoA C-acyltransferase(decarboxylating, oxoacyl- and enoyl-reducing), EC 1.3.1.9
   H+ + NADH + (2E)-Dodecenoyl-[acp] => NAD + Dodecanoyl-ACP  (cytosol)
   Genes: NOEMGP_04060 or NOEMGP_09950 or NOEMGP_10575 or NOEMGP_11080 or NOEMGP_14425 or NOEMGP_14435

2. dodecanoyl-[acyl-carrier-protein]:malonyl-[acyl-carrier-protein] C-acyltransferase (decarboxylating), EC 2.3.1.179, 2.3.1.41
   H+ + Dodecanoyl-ACP + Malonyl-acyl-carrierprotein- => CO2 + 3-oxotetradecanoyl-acp + ACP  (cytosol)
   Genes: NOEMGP_04060 or NOEMGP_04080 or NOEMGP_09950 or NOEMGP_10575 or NOEMGP_11080 or NOEMGP_14415 or NOEMGP_14435 or NOEMGP_14440

3. (3R)-3-Hydroxytetradecanoyl-[acyl-carrier-protein]:NADP+ oxidoreductase, EC 2.3.1.85, 2.3.1.86
   NADP + HMA <=> H+ + NADPH + 3-oxotetradecanoyl-acp  (cytosol)
   Genes: NOEMGP_04060 or NOEMGP_09950 or NOEMGP_10575 or NOEMGP_11080 or NOEMGP_14435

4. (3R)-3-Hydroxybutanoyl-[acyl-carrier-protein] hydro-lyase, EC 4.2.1.59, 4.2.1.58, 4.2.1.60, 4.2.1.61
   (R)-3-Hydroxybutanoyl-[acyl-carrier protein] => H2O + But-2-enoyl-[acyl-carrier protein]  (cytosol)
   Genes: NOEMGP_14450

5. Butyryl-[acyl-carrier protein]:malonyl-CoA C-acyltransferase(decarboxylating, oxoacyl- and enoyl-reducing), EC 1.3.1.9
   H+ + NADH + But-2-enoyl-[acyl-carrier protein] => NAD + Butyryl-ACP  (cytosol)
   Genes: NOEMGP_04060 or NOEMGP_09950 or NOEMGP_10575 or NOEMGP_11080 or NOEMGP_14425 or NOEMGP_14435

6. butyryl-[acyl-carrier protein]:malonyl-[acyl-carrier-protein] C-acyltransferase (decarboxylating), EC 2.3.1.179, 2.3.1.41
   H+ + Butyryl-ACP + Malonyl-acyl-carrierprotein- => CO2 + 3-Oxohexanoyl-[acp] + ACP  (cytosol)
   Genes: NOEMGP_04060 or NOEMGP_04080 or NOEMGP_09950 or NOEMGP_10575 or NOEMGP_11080 or NOEMGP_14415 or NOEMGP_14435 or NOEMGP_14440

7. (3R)-3-Hydroxyhexanoyl-[acyl-carrier-protein]:NADP+ oxidoreductase, EC 2.3.1.85, 2.3.1.86
   NADP + D-3-Hydroxyhexanoyl-[acp] <=> H+ + NADPH + 3-Oxohexanoyl-[acp]  (cytosol)
   Genes: NOEMGP_04060 or NOEMGP_09950 or NOEMGP_10575 or NOEMGP_11080 or NOEMGP_14435

8. 3-hydroxyacyl-[acyl-carrier-protein] dehydratase (n-C4:0), EC 4.2.1.59, 4.2.1.58, 4.2.1.60, 4.2.1.61
   (R)-3-Hydroxyacyl-[acyl-carrier protein] <=> H2O + But-2-enoyl-[acyl-carrier protein]  (cytosol)
   Genes: NOEMGP_14450

9. (3R)-3-Hydroxybutanoyl-[acyl-carrier-protein] hydro-lyase, EC 2.3.1.85, 2.3.1.86
   D-3-Hydroxyhexanoyl-[acp] <=> H2O + (2E)-Hexenoyl-[acp]  (cytosol)
   Genes: NOEMGP_04060 or NOEMGP_09950 or NOEMGP_10575 or NOEMGP_11080 or NOEMGP_14435 or NOEMGP_14450

10. Hexanoyl-[acyl-carrier protein]:malonyl-CoA C-acyltransferase(decarboxylating, oxoacyl- and enoyl-reducing), EC 1.3.1.9
   H+ + NADH + (2E)-Hexenoyl-[acp] => NAD + Hexanoyl-ACP  (cytosol)
   Genes: NOEMGP_04060 or NOEMGP_09950 or NOEMGP_10575 or NOEMGP_11080 or NOEMGP_14425 or NOEMGP_14435

11. hexanoyl-[acyl-carrier protein]:malonyl-[acyl-carrier-protein] C-acyltransferase (decarboxylating), EC 2.3.1.179, 2.3.1.41
   H+ + Hexanoyl-ACP + Malonyl-acyl-carrierprotein- => CO2 + 3-oxooctanoyl-acp + ACP  (cytosol)
   Genes: NOEMGP_04060 or NOEMGP_04080 or NOEMGP_09950 or NOEMGP_10575 or NOEMGP_11080 or NOEMGP_14415 or NOEMGP_14435 or NOEMGP_14440

12. (3R)-3-Hydroxyoctanoyl-[acyl-carrier-protein]:NADP+ oxidoreductase, EC 2.3.1.85, 2.3.1.86
   NADP + (R)-3-Hydroxyoctanoyl-[acyl-carrier protein] <=> H+ + NADPH + 3-oxooctanoyl-acp  (cytosol)
   Genes: NOEMGP_04060 or NOEMGP_09950 or NOEMGP_10575 or NOEMGP_11080 or NOEMGP_14435

13. (3R)-3-Hydroxypalmitoyl-[acyl-carrier-protein] hydro-lyase, EC 2.3.1.85, 2.3.1.86
   R-3-hydroxypalmitoyl-acyl-carrierprotein- <=> H2O + (2E)-Hexadecenoyl-[acp]  (cytosol)
   Genes: NOEMGP_04060 or NOEMGP_09950 or NOEMGP_10575 or NOEMGP_11080 or NOEMGP_14435 or NOEMGP_14450

14. Hexadecanoyl-[acyl-carrier protein]:malonyl-CoA C-acyltransferase(decarboxylating, oxoacyl- and enoyl-reducing), EC 1.3.1.9
   H+ + NADH + (2E)-Hexadecenoyl-[acp] => NAD + hexadecanoyl-acp  (cytosol)
   Genes: NOEMGP_04060 or NOEMGP_09950 or NOEMGP_10575 or NOEMGP_11080 or NOEMGP_14425 or NOEMGP_14435

15. trans hexadecenoyl-[acp] reductase, EC 1.3.1.9
   H+ + NADH + (2E)-Hexadecenoyl-[acp] => NAD + Palmitoyl-ACP  (cytosol)
   Genes: NOEMGP_14425

16. 3-oxoacyl-[acyl-carrier-protein] synthase (n-C18:0), EC 2.3.1.179, 2.3.1.41
   H+ + Malonyl-acyl-carrierprotein- + Palmitoyl-ACP => CO2 + ACP + 3-Oxooctadecanoyl-[acyl-carrier protein]  (cytosol)
   Genes: NOEMGP_14440

17. 3-oxoacyl-[acyl-carrier-protein] reductase (n-C18:0), EC 1.1.1.100
   H+ + NADPH + 3-Oxooctadecanoyl-[acyl-carrier protein] <=> NADP + R-3-Hydroxyoctadecanoyl-acyl-carrierprotein-  (cytosol)
   Genes: NOEMGP_04060

18. 3-hydroxyacyl-[acyl-carrier-protein] dehydratase (n-C18:0), EC 4.2.1.59, 4.2.1.58, 4.2.1.60, 4.2.1.61
   R-3-Hydroxyoctadecanoyl-acyl-carrierprotein- => H2O + trans-octadec-2-enoyl-[acyl-carrier protein]  (cytosol)
   Genes: NOEMGP_14450

19. (3R)-3-Hydroxybutanoyl-[acyl-carrier-protein] hydro-lyase, EC 2.3.1.85, 2.3.1.86
   (R)-3-Hydroxyoctanoyl-[acyl-carrier protein] => H2O + (2E)-Octenoyl-[acp]  (cytosol)
   Genes: NOEMGP_04060 or NOEMGP_09950 or NOEMGP_10575 or NOEMGP_11080 or NOEMGP_14435 or NOEMGP_14450

20. Octanoyl-[acyl-carrier protein]:malonyl-CoA C-acyltransferase(decarboxylating, oxoacyl- and enoyl-reducing), EC 1.3.1.9
   H+ + NADH + (2E)-Octenoyl-[acp] => NAD + Octanoyl-ACP  (cytosol)
   Genes: NOEMGP_04060 or NOEMGP_09950 or NOEMGP_10575 or NOEMGP_11080 or NOEMGP_14425 or NOEMGP_14435

21. Octanoyl-[acyl-carrier protein]:malonyl-[acyl-carrier-protein] C-acyltransferase (decarboxylating), EC 2.3.1.179, 2.3.1.41
   H+ + Octanoyl-ACP + Malonyl-acyl-carrierprotein- => CO2 + 3-oxodecanoyl-acp + ACP  (cytosol)
   Genes: NOEMGP_04060 or NOEMGP_04080 or NOEMGP_09950 or NOEMGP_10575 or NOEMGP_11080 or NOEMGP_14415 or NOEMGP_14435 or NOEMGP_14440

22. (3R)-3-Hydroxydecanoyl-[acyl-carrier-protein]:NADP+ oxidoreductase, EC 2.3.1.85, 2.3.1.86
   H+ + NADPH + 3-oxodecanoyl-acp => NADP + (R)-3-Hydroxydecanoyl-[acyl-carrier protein]  (cytosol)
   Genes: NOEMGP_04060 or NOEMGP_09950 or NOEMGP_10575 or NOEMGP_11080 or NOEMGP_14435

23. (3R)-3-Hydroxybutanoyl-[acyl-carrier-protein] hydro-lyase, EC 2.3.1.85, 2.3.1.86
   (R)-3-Hydroxydecanoyl-[acyl-carrier protein] <=> H2O + (2E)-Decenoyl-[acp]  (cytosol)
   Genes: NOEMGP_04060 or NOEMGP_09950 or NOEMGP_10575 or NOEMGP_11080 or NOEMGP_14435 or NOEMGP_14450

24. Decanoyl-[acyl-carrier protein]:malonyl-CoA C-acyltransferase(decarboxylating, oxoacyl- and enoyl-reducing), EC 1.3.1.9
   H+ + NADH + (2E)-Decenoyl-[acp] => NAD + Decanoyl-ACP  (cytosol)
   Genes: NOEMGP_04060 or NOEMGP_09950 or NOEMGP_10575 or NOEMGP_11080 or NOEMGP_14425 or NOEMGP_14435

25. Decanoyl-[acyl-carrier protein]:malonyl-[acyl-carrier-protein] C-acyltransferase (decarboxylating), EC 2.3.1.179, 2.3.1.41
   H+ + Decanoyl-ACP + Malonyl-acyl-carrierprotein- => CO2 + 3-oxododecanoyl-acp + ACP  (cytosol)
   Genes: NOEMGP_04060 or NOEMGP_04080 or NOEMGP_09950 or NOEMGP_10575 or NOEMGP_11080 or NOEMGP_14415 or NOEMGP_14435 or NOEMGP_14440

26. (3R)-3-Hydroxydodecanoyl-[acyl-carrier-protein]:NADP+ oxidoreductase, EC 2.3.1.85, 2.3.1.86
   NADP + D-3-Hydroxydodecanoyl-[acp] <=> H+ + NADPH + 3-oxododecanoyl-acp  (cytosol)
   Genes: NOEMGP_04060 or NOEMGP_09950 or NOEMGP_10575 or NOEMGP_11080 or NOEMGP_14435

27. (3R)-3-Hydroxypalmitoyl-[acyl-carrier-protein] hydro-lyase, EC 2.3.1.85, 2.3.1.86
   HMA <=> H2O + (2E)-Tetradecenoyl-[acp]  (cytosol)
   Genes: NOEMGP_04060 or NOEMGP_09950 or NOEMGP_10575 or NOEMGP_11080 or NOEMGP_14435 or NOEMGP_14450

28. Tetradecanoyl-[acyl-carrier protein]:malonyl-CoA C-acyltransferase(decarboxylating, oxoacyl- and enoyl-reducing), EC 1.3.1.9
   H+ + NADH + (2E)-Tetradecenoyl-[acp] => NAD + Myristoyl-ACP  (cytosol)
   Genes: NOEMGP_04060 or NOEMGP_09950 or NOEMGP_10575 or NOEMGP_11080 or NOEMGP_14425 or NOEMGP_14435

29. Tetradecanoyl-[acyl-carrier protein]:malonyl-[acyl-carrier-protein] C-acyltransferase (decarboxylating), EC 2.3.1.179, 2.3.1.41
   H+ + Myristoyl-ACP + Malonyl-acyl-carrierprotein- => CO2 + 3-oxohexadecanoyl-acp + ACP  (cytosol)
   Genes: NOEMGP_04060 or NOEMGP_04080 or NOEMGP_09950 or NOEMGP_10575 or NOEMGP_11080 or NOEMGP_14415 or NOEMGP_14435 or NOEMGP_14440

30. (3R)-3-Hydroxypalmitoyl-[acyl-carrier-protein]:NADP+ oxidoreductase, EC 2.3.1.85, 2.3.1.86
   NADP + R-3-hydroxypalmitoyl-acyl-carrierprotein- <=> H+ + NADPH + 3-oxohexadecanoyl-acp  (cytosol)
   Genes: NOEMGP_04060 or NOEMGP_09950 or NOEMGP_10575 or NOEMGP_11080 or NOEMGP_14435

31. (3R)-3-Hydroxybutanoyl-[acyl-carrier protein]:NADP+ oxidoreductase, EC 2.3.1.85, 2.3.1.86
   NADP + (R)-3-Hydroxybutanoyl-[acyl-carrier protein] <=> H+ + NADPH + Acetoacetyl-ACP  (cytosol)
   Genes: NOEMGP_04060 or NOEMGP_09950 or NOEMGP_10575 or NOEMGP_11080 or NOEMGP_14435

32. Acyl-[acyl-carrier-protein]:malonyl-[acyl-carrier-protein] C-acyltransferase (decarboxylating), EC 2.3.1.179, 2.3.1.41
   H+ + Malonyl-acyl-carrierprotein- + Acetyl-ACP => CO2 + Acetoacetyl-ACP + ACP  (cytosol)
   Genes: NOEMGP_04060 or NOEMGP_04080 or NOEMGP_09950 or NOEMGP_10575 or NOEMGP_11080 or NOEMGP_14415 or NOEMGP_14435 or NOEMGP_14440

33. acyl-[acyl-carrier-protein]:NAD+ oxidoreductase, EC 1.3.1.9
   H+ + NADH + trans-2,3-Dehydroacyl-[acyl-carrier protein] => NAD + Acyl-[acyl-carrier protein]  (cytosol)
   Genes: NOEMGP_14425

34. (3R)-3-Hydroxypalmitoyl-[acyl-carrier protein] hydro-lyase, EC 4.2.1.59, 4.2.1.58, 4.2.1.60, 4.2.1.61
   R-3-hydroxypalmitoyl-acyl-carrierprotein- <=> H2O + 2-Hexadecenoyl-[acyl-carrier protein]  (cytosol)
   Genes: NOEMGP_14450

35. rxn07579, EC 1.3.1.9
   H+ + NADH + (2E)-Octadecenoyl-[acp] => NAD + Stearoyl-[acyl-carrier protein]  (cytosol)
   Genes: NOEMGP_14425

36. 3-oxoacyl-[acyl-carrier-protein] synthase (n-C12:1), EC 2.3.1.179, 2.3.1.41
   H+ + Malonyl-acyl-carrierprotein- + cis-dec-3-enoyl-[acyl-carrier protein] => CO2 + ACP + 3-oxo-cis-dodec-5-enoyl-[acyl-carrier protein]  (cytosol)
   Genes: NOEMGP_14440

37. 3-oxoacyl-[acyl-carrier-protein] reductase (n-C12:1), EC 1.1.1.100
   H+ + NADPH + 3-oxo-cis-dodec-5-enoyl-[acyl-carrier protein] <=> NADP + (R)-3-hydroxy-cis-dodec-5-enoyl-[acyl-carrier protein]  (cytosol)
   Genes: NOEMGP_04060

38. 3-hydroxyacyl-[acyl-carrier-protein] dehydratase (n-C12:1), EC 4.2.1.59, 4.2.1.58, 4.2.1.60, 4.2.1.61
   (R)-3-hydroxy-cis-dodec-5-enoyl-[acyl-carrier protein] => H2O + trans-3-cis-5-dodecenoyl-[acyl-carrier protein]  (cytosol)
   Genes: NOEMGP_14450

39. enoyl-[acyl-carrier-protein] reductase (NADH) (n-C12:1), EC 1.3.1.9
   H+ + NADH + trans-3-cis-5-dodecenoyl-[acyl-carrier protein] <=> NAD + cis-dodec-5-enoyl-[acyl-carrier protein]  (cytosol)
   Genes: NOEMGP_14425

40. 3-oxoacyl-[acyl-carrier-protein] synthase (n-C14:1), EC 2.3.1.179, 2.3.1.41
   H+ + Malonyl-acyl-carrierprotein- + cis-dodec-5-enoyl-[acyl-carrier protein] => CO2 + ACP + 3-oxo-cis-myristol-7-eoyl-[acyl-carrier protein]  (cytosol)
   Genes: NOEMGP_14440

41. 3-oxoacyl-[acyl-carrier-protein] reductase (n-C14:1), EC 1.1.1.100
   H+ + NADPH + 3-oxo-cis-myristol-7-eoyl-[acyl-carrier protein] <=> NADP + (R)-3-hydroxy-cis-myristol-7-eoyl-[acyl-carrier protein]  (cytosol)
   Genes: NOEMGP_04060

42. 3-hydroxyacyl-[acyl-carrier-protein] dehydratase (n-C14:1), EC 4.2.1.59, 4.2.1.58, 4.2.1.60, 4.2.1.61
   (R)-3-hydroxy-cis-myristol-7-eoyl-[acyl-carrier protein] => H2O + trans-3-cis-7-myristoleoyl-[acyl-carrier protein]  (cytosol)
   Genes: NOEMGP_14450

43. enoyl-[acyl-carrier-protein] reductase (NADH) (n-C14:1), EC 1.3.1.9
   H+ + NADH + trans-3-cis-7-myristoleoyl-[acyl-carrier protein] <=> NAD + Tetradecenoyl-ACP  (cytosol)
   Genes: NOEMGP_14425

44. 3-oxoacyl-[acyl-carrier-protein] synthase (n-C16:1), EC 2.3.1.179, 2.3.1.41
   H+ + Malonyl-acyl-carrierprotein- + Tetradecenoyl-ACP => CO2 + ACP + 3-oxo-cis-palm-9-eoyl-[acyl-carrier protein]  (cytosol)
   Genes: NOEMGP_14440

45. 3-oxoacyl-[acyl-carrier-protein] reductase (n-C16:1), EC 1.1.1.100
   H+ + NADPH + 3-oxo-cis-palm-9-eoyl-[acyl-carrier protein] <=> NADP + (R)-3-hydroxy-cis-palm-9-eoyl-[acyl-carrier protein]  (cytosol)
   Genes: NOEMGP_04060

46. 3-hydroxyacyl-[acyl-carrier-protein] dehydratase (n-C16:1), EC 4.2.1.59, 4.2.1.58, 4.2.1.60, 4.2.1.61
   (R)-3-hydroxy-cis-palm-9-eoyl-[acyl-carrier protein] => H2O + trans-3-cis-9-palmitoleoyl-[acyl-carrier protein]  (cytosol)
   Genes: NOEMGP_14450

47. enoyl-[acyl-carrier-protein] reductase (NADH) (n-C16:1), EC 1.3.1.9
   H+ + NADH + trans-3-cis-9-palmitoleoyl-[acyl-carrier protein] <=> NAD + Hexadecenoyl-ACP  (cytosol)
   Genes: NOEMGP_14425

48. 3-oxoacyl-[acyl-carrier-protein] synthase (n-C18:1), EC 2.3.1.179, 2.3.1.41
   H+ + Malonyl-acyl-carrierprotein- + Hexadecenoyl-ACP => CO2 + ACP + 3-oxo-cis-vacc-11-enoyl-[acyl-carrier protein]  (cytosol)
   Genes: NOEMGP_14440

49. 3-oxoacyl-[acyl-carrier-protein] reductase (n-C18:1), EC 1.1.1.100
   H+ + NADPH + 3-oxo-cis-vacc-11-enoyl-[acyl-carrier protein] <=> NADP + (R)-3-hydroxy-cis-vacc-11-enoyl-[acyl-carrier protein]  (cytosol)
   Genes: NOEMGP_04060

50. 3-hydroxyacyl-[acyl-carrier-protein] dehydratase (n-C18:1), EC 4.2.1.59, 4.2.1.58, 4.2.1.60, 4.2.1.61
   (R)-3-hydroxy-cis-vacc-11-enoyl-[acyl-carrier protein] => H2O + trans-3-cis-11-vacceoyl-[acyl-carrier protein]  (cytosol)
   Genes: NOEMGP_14450

51. enoyl-[acyl-carrier-protein] reductase (NADH) (n-C18:1), EC 1.3.1.9
   H+ + NADH + trans-3-cis-11-vacceoyl-[acyl-carrier protein] <=> NAD + Octadecenoyl-ACP  (cytosol)
   Genes: NOEMGP_14425

52. b-ketoacyl synthetase (Iso-C14:0), EC 2.3.1.179, 2.3.1.41
   12 H+ + 8 NADPH + 4 Malonyl-acyl-carrierprotein- + Iso-C6:0 ACP => 4 H2O + 4 CO2 + 8 NADP + 4 ACP + Iso-C14:0 ACP  (cytosol)
   Genes: NOEMGP_14440

53. b-ketoacyl synthetase (Iso-C15:0), EC 2.3.1.179, 2.3.1.41
   12 H+ + 8 NADPH + 4 Malonyl-acyl-carrierprotein- + Iso-C7:0 ACP => 4 H2O + 4 CO2 + 8 NADP + 4 ACP + iso-C15:0 ACP  (cytosol)
   Genes: NOEMGP_14440

54. b-ketoacyl synthetase (C15:0), EC 2.3.1.179, 2.3.1.41
   15 H+ + 10 NADPH + 5 Malonyl-acyl-carrierprotein- + Fatty Acid (n-C5:0 ACP) => 5 H2O + 5 CO2 + 10 NADP + 5 ACP + pentadecanoyl-ACP (n-C15:0ACP)  (cytosol)
   Genes: NOEMGP_14440

55. b-ketoacyl synthetase (Iso-C16:0), EC 2.3.1.179, 2.3.1.41
   15 H+ + 10 NADPH + 5 Malonyl-acyl-carrierprotein- + Iso-C6:0 ACP => 5 H2O + 5 CO2 + 10 NADP + 5 ACP + Iso-C16:0 ACP  (cytosol)
   Genes: NOEMGP_14440

56. b-ketoacyl synthetase (C17:0), EC 2.3.1.179, 2.3.1.41
   18 H+ + 12 NADPH + 6 Malonyl-acyl-carrierprotein- + Fatty Acid (n-C5:0 ACP) => 6 H2O + 6 CO2 + 12 NADP + 6 ACP + heptadecanoyl-ACP (n-C17:0ACP)  (cytosol)
   Genes: NOEMGP_14440